Aromatic Compounds Degradation, B Ketoadipate pathway in an organism or community that the file does not name
Subsystem of P3_G6 (Mvgnu/glyclact), a genome-scale metabolic model of an organism or community that the file does not name. It holds 8 reactions and 8 genes.
The model file names no subsystems; reactions are grouped by the subsystem or pathway that their identifiers have in BiGG, VMH, KEGG or MetaCyc, so a group may be only a fragment of its pathway.

- 4-Hydroxybenzoate + H+ + NADPH + O2 -> 3,4-Dihydroxybenzoate + H2O + NADP+ in the cytosol. 4 hydroxybenzoate NADPHoxygen oxidoreductase  3 hydroxylating (EC 1.14.13.2, 1.14.13.33), encoded by ACHFPADA_00277. Rhea 19477, 19478; KEGG R01298; MetaNetX MNXR95009.
- 3,4-Dihydroxybenzoate + O2 -> Cis,cis-Butadiene-1,2,4-tricarboxylate + 2 H+ in the cytosol. Protocatechuate 3 4 dioxygenase (EC 1.13.11.3), encoded by ACHFPADA_00279 and ACHFPADA_00280. Rhea 10084, 10085; KEGG R01631; MetaNetX MNXR102399.
- Cis,cis-Butadiene-1,2,4-tricarboxylate + H+ -> 4-Carboxymuconolactone in the cytosol. 3 carboxy cis cis muconate cycloisomerase (EC 5.5.1.2), encoded by ACHFPADA_00281. Rhea 23656, 23657; KEGG R03307; MetaNetX MNXR101765.
- 4-Carboxymuconolactone + H+ -> 5-Oxo-4,5-dihydrofuran-2-acetate + CO2 in the cytosol. 4-CARBOXYMUCONOLACTONE-DECARBOXYLASE-RXN (EC 4.1.1.44), encoded by ACHFPADA_00283. KEGG R03470; MetaNetX MNXR94999.
- 5-Oxo-4,5-dihydrofuran-2-acetate + H2O -> 3-Oxoadipate + H+ in the cytosol. 3-oxoadipate enol-lactone hydrolase (EC 3.1.1.24), encoded by ACHFPADA_00282. Rhea 10184, 10185; KEGG R02991; MetaNetX MNXR102247.
- 3-Oxoadipate + Succinyl-CoA -> 3-Oxoadipyl-CoA + Succinate in the cytosol. 3-oxoadipate CoA-transferase (EC 2.8.3.6), encoded by ACHFPADA_00284 and ACHFPADA_00285. Rhea 12048, 12049; KEGG R02990; MetaNetX MNXR94940.
- H2O + NAD+ + Vanillin -> 2 H+ + NADH + Vanillate in the cytosol. VanillinNAD oxidoreductase (EC 1.2.1.67), no gene assigned. Rhea 13309, 13310; KEGG R05699; MetaNetX MNXR105208.
- H+ + NADH + O2 + Vanillate -> 3,4-Dihydroxybenzoate + Formaldehyde + H2O + NAD+ in the cytosol. Vanillateoxygen oxidoreductase  demethylating (EC 1.14.13.82), no gene assigned. Rhea 13021, 13022; KEGG R05274; MetaNetX MNXR105212.